A KEGG organism pathway
Organism: Sorangium cellulosum So ce56 (Prokaryotes > Bacteria > Myxococcota > Sorangium)
Genes are placed on KEGG's reference pathway by orthology. The organism may not use every step.

[Reaction sequence 1]
Step 1: Palmitoyl-CoA => trans-Hexadec-2-enoyl-CoA. Palmitoyl-CoA + FAD <=> trans-Hexadec-2-enoyl-CoA + FADH2 (R01279, EC 1.3.8.7). Catalysed by acyl-CoA dehydrogenase: sce2853, sce8921.
Step 2: trans-Hexadec-2-enoyl-CoA <=> (S)-3-Hydroxyhexadecanoyl-CoA. (S)-3-Hydroxyhexadecanoyl-CoA <=> trans-Hexadec-2-enoyl-CoA + H2O (R04738, EC 4.2.1.17). Catalysed by 3-hydroxyacyl-CoA dehydrogenase / enoyl-CoA hydratase / 3-hydroxybutyryl-CoA epimerase: sce0048.
Step 3: (S)-3-Hydroxyhexadecanoyl-CoA <=> 3-Oxopalmitoyl-CoA. (S)-3-Hydroxyhexadecanoyl-CoA + NAD+ <=> 3-Oxopalmitoyl-CoA + NADH + H+ (R04737, EC 1.1.1.35). Catalysed by 3-hydroxyacyl-CoA dehydrogenase / enoyl-CoA hydratase / 3-hydroxybutyryl-CoA epimerase: sce0048; 3-hydroxyacyl-CoA dehydrogenase: sce7555.
Step 4: 3-Oxopalmitoyl-CoA <=> Tetradecanoyl-CoA + Acetyl-CoA. Tetradecanoyl-CoA + Acetyl-CoA <=> CoA + 3-Oxopalmitoyl-CoA (R03991, EC 2.3.1.16). Catalysed by acetyl-CoA acyltransferase: sce0049, sce7554.
Step 5: Tetradecanoyl-CoA => trans-Tetradec-2-enoyl-CoA. Tetradecanoyl-CoA + FAD <=> trans-Tetradec-2-enoyl-CoA + FADH2 (R03990, EC 1.3.8.7). Catalysed by acyl-CoA dehydrogenase: sce2853, sce8921.
Step 6: trans-Tetradec-2-enoyl-CoA <=> (S)-3-Hydroxytetradecanoyl-CoA. (S)-3-Hydroxytetradecanoyl-CoA <=> trans-Tetradec-2-enoyl-CoA + H2O (R04740, EC 4.2.1.17). Catalysed by 3-hydroxyacyl-CoA dehydrogenase / enoyl-CoA hydratase / 3-hydroxybutyryl-CoA epimerase: sce0048.
Step 7: (S)-3-Hydroxytetradecanoyl-CoA <=> 3-Oxotetradecanoyl-CoA. (S)-3-Hydroxytetradecanoyl-CoA + NAD+ <=> 3-Oxotetradecanoyl-CoA + NADH (R04739, EC 1.1.1.35). Catalysed by 3-hydroxyacyl-CoA dehydrogenase / enoyl-CoA hydratase / 3-hydroxybutyryl-CoA epimerase: sce0048; 3-hydroxyacyl-CoA dehydrogenase: sce7555.
Step 8: 3-Oxotetradecanoyl-CoA <=> Lauroyl-CoA + Acetyl-CoA. Lauroyl-CoA + Acetyl-CoA <=> CoA + 3-Oxotetradecanoyl-CoA (R03858, EC 2.3.1.16). Catalysed by acetyl-CoA acyltransferase: sce0049, sce7554.
Step 9: Lauroyl-CoA => 2-trans-Dodecenoyl-CoA. Lauroyl-CoA + FAD <=> 2-trans-Dodecenoyl-CoA + FADH2 (R03857, EC 1.3.8.7). Catalysed by acyl-CoA dehydrogenase: sce2853, sce8921.
Step 10: 2-trans-Dodecenoyl-CoA <=> (S)-3-Hydroxydodecanoyl-CoA. (S)-3-Hydroxydodecanoyl-CoA <=> 2-trans-Dodecenoyl-CoA + H2O (R04170, EC 4.2.1.17). Catalysed by 3-hydroxyacyl-CoA dehydrogenase / enoyl-CoA hydratase / 3-hydroxybutyryl-CoA epimerase: sce0048.
Step 11: (S)-3-Hydroxydodecanoyl-CoA <=> 3-Oxododecanoyl-CoA. (S)-3-Hydroxydodecanoyl-CoA + NAD+ <=> 3-Oxododecanoyl-CoA + NADH + H+ (R04741, EC 1.1.1.35). Catalysed by 3-hydroxyacyl-CoA dehydrogenase / enoyl-CoA hydratase / 3-hydroxybutyryl-CoA epimerase: sce0048; 3-hydroxyacyl-CoA dehydrogenase: sce7555.
Step 12: 3-Oxododecanoyl-CoA <=> Decanoyl-CoA + Acetyl-CoA. Decanoyl-CoA + Acetyl-CoA <=> CoA + 3-Oxododecanoyl-CoA (R04742, EC 2.3.1.16). Catalysed by acetyl-CoA acyltransferase: sce0049, sce7554.
Step 13: Decanoyl-CoA => trans-Dec-2-enoyl-CoA. Decanoyl-CoA + FAD <=> trans-Dec-2-enoyl-CoA + FADH2 (R04754, EC 1.3.8.7). Catalysed by acyl-CoA dehydrogenase: sce2853, sce8921.
Step 14: trans-Dec-2-enoyl-CoA <=> (S)-Hydroxydecanoyl-CoA. (S)-Hydroxydecanoyl-CoA <=> trans-Dec-2-enoyl-CoA + H2O (R04744, EC 4.2.1.17). Catalysed by 3-hydroxyacyl-CoA dehydrogenase / enoyl-CoA hydratase / 3-hydroxybutyryl-CoA epimerase: sce0048.
Step 15: (S)-Hydroxydecanoyl-CoA <=> 3-Oxodecanoyl-CoA. (S)-Hydroxydecanoyl-CoA + NAD+ <=> 3-Oxodecanoyl-CoA + NADH + H+ (R04743, EC 1.1.1.35). Catalysed by 3-hydroxyacyl-CoA dehydrogenase: sce7555.
Step 16: 3-Oxodecanoyl-CoA <=> Octanoyl-CoA + Acetyl-CoA. Octanoyl-CoA + Acetyl-CoA <=> CoA + 3-Oxodecanoyl-CoA (R03778, EC 2.3.1.16). Catalysed by acetyl-CoA acyltransferase: sce0049, sce7554.
Step 17: Octanoyl-CoA => trans-Oct-2-enoyl-CoA. Octanoyl-CoA + FAD <=> trans-Oct-2-enoyl-CoA + FADH2 (R03777, EC 1.3.8.7). Catalysed by acyl-CoA dehydrogenase: sce2853, sce8921.
Step 18: trans-Oct-2-enoyl-CoA <=> (S)-3-Hydroxyoctanoyl-CoA. (S)-3-Hydroxyoctanoyl-CoA <=> trans-Oct-2-enoyl-CoA + H2O (R04746, EC 4.2.1.17). Catalysed by 3-hydroxyacyl-CoA dehydrogenase / enoyl-CoA hydratase / 3-hydroxybutyryl-CoA epimerase: sce0048.
Step 19: (S)-3-Hydroxyoctanoyl-CoA <=> 3-Oxooctanoyl-CoA. (S)-3-Hydroxyoctanoyl-CoA + NAD+ <=> 3-Oxooctanoyl-CoA + NADH + H+ (R04745, EC 1.1.1.35). Catalysed by 3-hydroxyacyl-CoA dehydrogenase / enoyl-CoA hydratase / 3-hydroxybutyryl-CoA epimerase: sce0048; 3-hydroxyacyl-CoA dehydrogenase: sce7555.
Step 20: 3-Oxooctanoyl-CoA <=> Hexanoyl-CoA + Acetyl-CoA. Hexanoyl-CoA + Acetyl-CoA <=> CoA + 3-Oxooctanoyl-CoA (R04747, EC 2.3.1.16). Catalysed by acetyl-CoA acyltransferase: sce0049, sce7554.
Step 21: Hexanoyl-CoA => trans-Hex-2-enoyl-CoA. Hexanoyl-CoA + FAD <=> trans-Hex-2-enoyl-CoA + FADH2 (R04751, EC 1.3.8.1, 1.3.8.7). Catalysed by butyryl-CoA dehydrogenase: sce1166; acyl-CoA dehydrogenase: sce2853, sce8921.
Step 22: trans-Hex-2-enoyl-CoA <=> (S)-Hydroxyhexanoyl-CoA. (S)-Hydroxyhexanoyl-CoA <=> trans-Hex-2-enoyl-CoA + H2O (R04749, EC 4.2.1.17). Catalysed by 3-hydroxyacyl-CoA dehydrogenase / enoyl-CoA hydratase / 3-hydroxybutyryl-CoA epimerase: sce0048.
Step 23: (S)-Hydroxyhexanoyl-CoA <=> 3-Oxohexanoyl-CoA. (S)-Hydroxyhexanoyl-CoA + NAD+ <=> 3-Oxohexanoyl-CoA + NADH + H+ (R04748, EC 1.1.1.35). Catalysed by 3-hydroxyacyl-CoA dehydrogenase / enoyl-CoA hydratase / 3-hydroxybutyryl-CoA epimerase: sce0048; 3-hydroxyacyl-CoA dehydrogenase: sce7555.
Step 24: 3-Oxohexanoyl-CoA <=> Butanoyl-CoA + Acetyl-CoA. Acetyl-CoA + Butanoyl-CoA <=> CoA + 3-Oxohexanoyl-CoA (R01177, EC 2.3.1.16, 2.3.1.9). Catalysed by acetyl-CoA C-acetyltransferase: pcaF (sce7105), sce7652; acetyl-CoA acyltransferase: sce0049, sce7554.
Step 25: Butanoyl-CoA => Crotonoyl-CoA. Butanoyl-CoA + FAD <=> FADH2 + Crotonoyl-CoA (R01175, EC 1.3.8.1, 1.3.8.7). Catalysed by butyryl-CoA dehydrogenase: sce1166; acyl-CoA dehydrogenase: sce2853, sce8921.
Step 26: Crotonoyl-CoA <=> (S)-3-Hydroxybutanoyl-CoA. (S)-3-Hydroxybutanoyl-CoA <=> Crotonoyl-CoA + H2O (R03026, EC 4.2.1.17). Catalysed by 3-hydroxyacyl-CoA dehydrogenase / enoyl-CoA hydratase / 3-hydroxybutyryl-CoA epimerase: sce0048.
Step 27: (S)-3-Hydroxybutanoyl-CoA <=> Acetoacetyl-CoA. (S)-3-Hydroxybutanoyl-CoA + NAD+ <=> Acetoacetyl-CoA + NADH + H+ (R01975, EC 1.1.1.35). Catalysed by 3-hydroxyacyl-CoA dehydrogenase / enoyl-CoA hydratase / 3-hydroxybutyryl-CoA epimerase: sce0048; 3-hydroxyacyl-CoA dehydrogenase: sce7555.
Step 28: Acetoacetyl-CoA <=> Acetyl-CoA. 2 Acetyl-CoA <=> CoA + Acetoacetyl-CoA (R00238, EC 2.3.1.16, 2.3.1.9). Catalysed by acetyl-CoA C-acetyltransferase: pcaF, sce7652; acetyl-CoA acyltransferase: sce0049, sce7554.

[Further reactions]
- Hexadecanoic acid <=> Palmitoyl-CoA. ATP + Hexadecanoic acid + CoA <=> AMP + Palmitoyl-CoA + Diphosphate (R01280, EC 6.2.1.3). Catalysed by long-chain-fatty-acid---CoA ligase: unnamed protein product (sce0903), fadD2 (sce5271), sce8012, sce8226, sce8696.
- (S)-3-Hydroxybutanoyl-CoA <=> (R)-3-Hydroxybutanoyl-CoA (R03276, EC 5.1.2.3). Catalysed by 3-hydroxyacyl-CoA dehydrogenase / enoyl-CoA hydratase / 3-hydroxybutyryl-CoA epimerase: sce0048.
- Glutaryl-CoA => Crotonoyl-CoA. Glutaryl-CoA + FAD <=> FADH2 + Crotonoyl-CoA + CO2 (R02487, EC 1.3.8.6). Catalysed by glutaryl-CoA dehydrogenase: sce1991.
- Primary alcohol <=> Aldehyde. Primary alcohol + NAD+ <=> Aldehyde + NADH + H+ (R00623, EC 1.1.1.1). Catalysed by S-(hydroxymethyl)glutathione dehydrogenase / alcohol dehydrogenase: adh1 (sce0475), adh2 (sce2769); alcohol dehydrogenase, propanol-preferring: adh5 (sce4900).
- Aldehyde <=> Fatty acid. Aldehyde + NAD+ + H2O <=> Fatty acid + NADH + H+ (R00631, EC 1.2.1.3). Catalysed by aldehyde dehydrogenase (NAD+): sce5007, sce9189.

[Compounds on the reference map, across all species]
CoA; Acetyl-CoA; Aldehyde; Butanoyl-CoA; Palmitoyl-CoA; Fatty acid; Primary alcohol; Acyl-carrier protein; Hexadecanoic acid; Acetoacetyl-CoA; Reduced rubredoxin; Oxidized rubredoxin; Glutarate; Hexadecanal; Glutaryl-CoA; Long-chain fatty acid; 1-Hexadecanol; Crotonoyl-CoA; (S)-3-Hydroxybutanoyl-CoA; Alkane; Lauroyl-CoA; Octanoyl-CoA; Tetradecanoyl-CoA; L-Palmitoylcarnitine; 2-trans-Dodecenoyl-CoA; omega-Hydroxy fatty acid; (R)-3-Hydroxybutanoyl-CoA; alpha-Hydroxy fatty acid; (S)-3-Hydroxyhexadecanoyl-CoA; 3-Oxopalmitoyl-CoA; (S)-3-Hydroxytetradecanoyl-CoA; 3-Oxotetradecanoyl-CoA; (S)-3-Hydroxydodecanoyl-CoA; 3-Oxododecanoyl-CoA; (S)-Hydroxydecanoyl-CoA; 3-Oxodecanoyl-CoA; (S)-3-Hydroxyoctanoyl-CoA; 3-Oxooctanoyl-CoA; (S)-Hydroxyhexanoyl-CoA; 3-Oxohexanoyl-CoA; Hexanoyl-CoA; trans-Hex-2-enoyl-CoA; trans-Hexadec-2-enoyl-CoA; trans-Tetradec-2-enoyl-CoA; Decanoyl-CoA; trans-Dec-2-enoyl-CoA; trans-Oct-2-enoyl-CoA; trans,cis-Lauro-2,6-dienoyl-CoA; cis,cis-3,6-Dodecadienoyl-CoA; Long-chain acyl-[acyl-carrier protein]

The pathway described above: Fatty acid degradation - Sorangium cellulosum So ce56
KEGG pathway scl00071
Class: Metabolism > Lipid metabolism

[Modules complete in this genome]
- beta-Oxidation, acyl-CoA synthesis (M00086)
- beta-Oxidation (M00087)

[Related pathways]
- Citrate cycle (TCA cycle); Fatty acid biosynthesis; Glycerolipid metabolism; Glyoxylate and dicarboxylate metabolism; Butanoate metabolism
